One subsystem of BO (cumbof/muODE), a genome-scale metabolic model of an organism or community that the file does not name: 12 reactions and 5 genes.

1. ATP:D-fructose 6-phosphotransferase, EC 2.7.1.1, 2.7.1.2
   ATP + D-Fructose → H+ + ADP + D-fructose-6-phosphate  (cytosol)
   Genes: CP012938_1_2598
   KEGG R00760; MetaNetX MNXR106668

2. D-glucose-6-phosphate aldose-ketose-isomerase, EC 5.3.1.9
   D-glucose-6-phosphate ⇌ D-fructose-6-phosphate  (cytosol)
   Genes: CP012938_1_2152 or CP012938_1_3254 or CP012938_1_4280
   KEGG R00771; MetaNetX MNXR106678

3. beta-D-Glucose 6-phosphate ketol-isomerase, EC 5.3.1.9
   beta-D-Glucose 6-phosphate ⇌ D-fructose-6-phosphate  (cytosol)
   Genes: CP012938_1_2152 or CP012938_1_3254 or CP012938_1_4280

4. alpha-D-Glucose 1-phosphate 1,6-phosphomutase, EC 5.4.2.2
   Glucose-1-phosphate ⇌ D-glucose-6-phosphate  (cytosol)
   Genes: CP012938_1_1607
   KEGG R08639; MetaNetX MNXR102548

5. alpha-D-Glucose 6-phosphate ketol-isomerase, EC 5.3.1.9
   D-glucose-6-phosphate ⇌ beta-D-Glucose 6-phosphate  (cytosol)
   Genes: CP012938_1_2152 or CP012938_1_3254 or CP012938_1_4280

6. alpha-D-glucose 1,6-phosphomutase, EC 5.4.2.2
   Glucose-1-phosphate ⇌ beta-D-Glucose 6-phosphate  (cytosol)
   Genes: CP012938_1_1607

7. D-Ribose 1,5-phosphomutase, EC 5.4.2.2
   Ribose 1-phosphate ⇌ ribose-5-phosphate  (cytosol)
   Genes: CP012938_1_1607
   MetaNetX MNXR106810

8. alpha-D-Hexose 1-phosphate 1,6-phosphomutase, EC 5.4.2.2
   alpha-D-Hexose 1-phosphate ⇌ alpha-D-Hexose 6-phosphate  (cytosol)
   Genes: CP012938_1_1607
   KEGG R03319; MetaNetX MNXR108091

9. ATP:D-fructose 6-phosphotransferase, EC 2.7.1.1, 2.7.1.2
   ATP + D-Fructose → H+ + ADP + 6-O-phosphonato-beta-D-fructofuranose  (cytosol)
   Genes: CP012938_1_2598

10. alpha-D-Glucose 6-phosphate ketol-isomerase, EC 5.3.1.9
   6-O-phosphonato-alpha-D-glucopyranose ⇌ 6-O-phosphonato-beta-D-fructofuranose  (cytosol)
   Genes: CP012938_1_2152 or CP012938_1_3254 or CP012938_1_4280

11. D-Ribose 1,5-phosphomutase, EC 5.4.2.2
   Ribose 1-phosphate ⇌ alpha-D-Ribose 5-phosphate  (cytosol)
   Genes: CP012938_1_1607

12. ATP:D-fructose 6-phosphotransferase, EC 2.7.1.1, 2.7.1.2
   ATP + FRUCTOSE → H+ + ADP + 6-O-phosphonato-beta-D-fructofuranose  (cytosol)
   Genes: CP012938_1_2598

Subsystem: sucrose degradation II (sucrose synthase)